Streptomycin biosynthesis - Afipia carboxidovorans OM5 (Mississippi)
KEGG pathway oca00521
Organism: Afipia carboxidovorans OM5 (Mississippi) (Prokaryotes > Bacteria > Alphaproteobacteria > Afipia)
Genes are placed on KEGG's reference pathway by orthology. The organism may not use every step.
Class: Metabolism > Biosynthesis of other secondary metabolites

Streptomycin is an aminocyclitol-aminoglycoside antibiotic produced by Streptomyces griseus. Streptomycin consists of aminocyclitol (streptidine), 6-deoxyhexose (streptose), and N-methyl-L-glucosamine moieties, which are formed by independent biosynthetic pathways. All of the moieties are derived from D-glucose. The streptidine moiety is synthesized via myo-inositol, which is then oxidized at C-1 and transaminated to give scyllo-inosamine. After phosphorylation, the compound is transamidinated by arginine. The same procedure is repeated at the C-3 position. The streptose moiety is made from D-glucose via a dTDP-glucose pathway. The exact biosynthetic route for the N-methyl-L-glucosamine moiety is unknown, though the biosynthetic gene cluster have been proposed.

## dTDP-L-Rha biosynthesis, Glc-1P => dTDP-L-Rha (module M00793, complete in this genome)
1) D-Glucose 1-phosphate => dTDP-glucose. dTTP + D-Glucose 1-phosphate <=> Diphosphate + dTDP-glucose (R02328, EC 2.7.7.24). Catalysed by glucose-1-phosphate thymidylyltransferase: rfbA (OCAR_4551).
2) dTDP-glucose => dTDP-4-oxo-6-deoxy-D-glucose. dTDP-glucose <=> dTDP-4-oxo-6-deoxy-D-glucose + H2O (R06513, EC 4.2.1.46). Catalysed by dTDP-glucose 4,6-dehydratase: rfbB (OCAR_4553).
3) dTDP-4-oxo-6-deoxy-D-glucose <=> dTDP-4-dehydro-beta-L-rhamnose (R06514, EC 5.1.3.13). Catalysed by dTDP-4-dehydrorhamnose 3,5-epimerase: rfbC (OCAR_4550), OCAR_4621.
4) dTDP-4-dehydro-beta-L-rhamnose => dTDP-L-rhamnose. dTDP-L-rhamnose + NADP+ <=> dTDP-4-dehydro-beta-L-rhamnose + NADPH + H+ (R02777, EC 1.1.1.133). Catalysed by dTDP-4-dehydrorhamnose reductase: rfbD (OCAR_4552).

## Further reactions
  D-Glucose 1-phosphate <=> D-Glucose 6-phosphate (R08639, EC 5.4.2.2). Catalysed by phosphomannomutase / phosphoglucomutase: OCAR_7560.
  1D-myo-Inositol 3-phosphate => myo-Inositol. 1D-myo-Inositol 3-phosphate + H2O <=> myo-Inositol + Orthophosphate (R01187, EC 3.1.3.25). Catalysed by myo-inositol-1(or 4)-monophosphatase: OCAR_7255, OCAR_7316.
  D-Glucose => D-Glucose 6-phosphate. ATP + D-Glucose <=> ADP + D-Glucose 6-phosphate (R00299, EC 2.7.1.2). Catalysed by glucokinase: glk (OCAR_5354).

## Compounds on the reference map, across all species
D-Glucose; D-Glucose 6-phosphate; D-Glucose 1-phosphate; myo-Inositol; Streptomycin; dTDP-4-dehydro-beta-L-rhamnose; 2,4,6/3,5-Pentahydroxycyclohexanone; dTDP-glucose; Streptidine 6-phosphate; Streptomycin 6-phosphate; 1-Amino-1-deoxy-scyllo-inositol; Dihydrostreptomycin 6-phosphate; 1-Amino-1-deoxy-scyllo-inositol 4-phosphate; 1-Guanidino-1-deoxy-scyllo-inositol 4-phosphate; 1D-1-Guanidino-3-amino-1,3-dideoxy-scyllo-inositol; dTDP-L-rhamnose; dTDP-L-dihydrostreptose; 1D-myo-Inositol 3-phosphate; 1-Guanidino-1-deoxy-scyllo-inositol; 1D-1-Guanidino-1-deoxy-3-dehydro-scyllo-inositol; O-(1->4)-alpha-L-Dihydrostreptosyl-streptidine 6-phosphate; NDP-N-methyl-L-glucosamine; N1-Amidinostreptamine 6-phosphate; dTDP-4-oxo-6-deoxy-D-glucose

## Modules complete in this genome
  dTDP-L-Rha biosynthesis, Glc-1P => dTDP-L-Rha (M00793)

## Drugs
  Streptomycin (INN)

## Related pathways
  Polyketide sugar unit biosynthesis
